AGORA2 Acinetobacter radioresistens NIPH 2130: Folate metabolism
Organism: Acinetobacter radioresistens NIPH 2130
30 reactions and 23 genes.

reaction | equation | compartment | EC | gene rule | PMID
ADCS: 4-amino-4-deoxychorismate synthase | chorismate + L-glutamine → 4-amino-4-deoxychorismate + L-glutamate | cytosol | 2.6.1.85 | 1217674.3.2069_22.peg or 1217674.3.622_21.peg | -
ADCL: 4-aminobenzoate synthase | 4-amino-4-deoxychorismate → 4-Aminobenzoate + H+ + Pyruvate | cytosol | 4.1.3.38 | 1217674.3.2486.peg | -
DHPS: dihydropteroate synthase | 2-Amino-4-hydroxy-6-hydroxymethyl-7,8-dihydropteridine + 4-Aminobenzoate → Dihydropteroate + H2O | cytosol | 2.5.1.15 | g.31202.CDS.706 | -
DHFS: dihydrofolate synthase | ATP + Dihydropteroate + L-glutamate → ADP + 7,8-Dihydrofolate + H+ + phosphate | cytosol | 6.3.2.12 | 1217674.3.2053_11_19.peg | -
DHFOR2: dihydrofolate reductase | 7,8-Dihydrofolate + NADP+ ⇌ Folate + NADPH | cytosol | 1.5.1.3 | g.31202.CDS.1905 | -
DHFR: Dihydrofolate Reductase | 7,8-Dihydrofolate + H+ + NADPH ⇌ NADP+ + 5,6,7,8-Tetrahydrofolate | cytosol | 1.5.1.3 | 1217674.3.1206_12.peg | -
FPGS: Folylpolyglutamate Synthetase | ATP + 4 L-glutamate + 5,6,7,8-Tetrahydrofolate → pentaglutamyl folate (THF) + ADP + 3 H2O + H+ + phosphate | cytosol | 6.3.2.17 | 1217674.3.peg.2053 | -
FPGS_tm: TetrahydrofolateL-glutamate gamma-ligase (ADP-forming) | ATP + L-glutamate + 5,6,7,8-Tetrahydrofolate → ADP + H+ + phosphate + Tetrahydrofolyl-[Glu](2) | cytosol | 6.3.2.17 | 1217674.3.2053_11_19.peg | -
GLUFORT: Glutamate formiminotransferase (EC 2.1.2.5) @ Glutamate formyltransferase | 5-Formiminotetrahydrofolate + L-glutamate ⇌ N-Formimidoyl-L-glutamate + H+ + 5,6,7,8-Tetrahydrofolate | cytosol | 2.1.2.5 | g.31202.CDS.1011 | -
GLYCL: Glycine Cleavage System | Glycine + NAD+ + 5,6,7,8-Tetrahydrofolate → CO2 + 5,10-Methylenetetrahydrofolate + NADH + Ammonium | cytosol | 2.1.2.10 | g.31202.CDS.2888 | -
METFR: methylenetetrahydrofolate reductase NADPH2 | 5-Methyltetrahydrofolate + NADP+ ⇌ 2 H+ + 5,10-Methylenetetrahydrofolate + NADPH | cytosol | 1.5.1.20 | g.31202.CDS.149 | -
MTHFD: Methylenetetrahydrofolate Dehydrogenase (NADP) | 5,10-Methylenetetrahydrofolate + NADP+ ⇌ 5,10-Methenyltetrahydrofolate + NADPH | cytosol | 1.5.1.5 | g.31202.CDS.173 and g.31202.CDS.173 | -
FOMETR: aminomethyltransferase | 5-formyltetrahydrofolate(2-) + H+ ⇌ H2O + 5,10-Methenyltetrahydrofolate | cytosol | - | g.31202.CDS.2888 | -
MTHFC: Methenyltetrahydrofolate Cyclohydrolase | H2O + 5,10-Methenyltetrahydrofolate ⇌ 10-Formyltetrahydrofolate + H+ | cytosol | 3.5.4.9 | g.31202.CDS.173 and g.31202.CDS.173 | -
FPGS7: Folylpolyglutamate Synthetase (10Fthf) | 10-Formyltetrahydrofolate + ATP + 4 L-glutamate → 10-formyltetrahydrofolate-[Glu](5) + ADP + 3 H2O + H+ + phosphate | cytosol | 6.3.2.17 | g.31202.CDS.2769 and g.31202.CDS.2769 | -
FTHFD: formyltetrahydrofolate deformylase | 10-Formyltetrahydrofolate + H2O → Formate + H+ + 5,6,7,8-Tetrahydrofolate | cytosol | 3.5.1.10 | g.31202.CDS.1342 | -
DHPS2: dihydropteroate synthase | 4-Aminobenzoate + 6-hydroxymethyl-dihydropterin pyrophosphate → Dihydropteroate + Diphosphate | cytosol | 2.5.1.15 | 1217674.3.peg.829 | -
FOLD3: dihydropteroate synthase | 2-Amino-4-hydroxy-6-hydroxymethyl-7,8-dihydropteridine diphosphate + 4-Aminobenzoate → Dihydropteroate + Diphosphate | cytosol | 2.5.1.15 | 1217674.3.829.peg | -
DAPMDH: Meso-diaminopimelate D-dehydrogenase | meso-2,6-Diaminoheptanedioate + H2O + NADP+ ⇌ H+ + L-2-Amino-6-oxopimelate + NADPH + Ammonium | cytosol | 1.4.1.16 | 1217674.3.2415.peg | -
DNTPPA: Dihydroneopterin triphosphate pyrophosphatase | 7,8-dihydroneopterin 3-triphosphate(4-) + H2O → Dihydroneopterin monophosphate + H+ + Diphosphate | cytosol | 3.6.1.- | - | -
DNMPPA: Dihydroneopterin monophosphate dephosphorylase | Dihydroneopterin monophosphate + H2O → Dihydroneopterin + phosphate | cytosol | 3.6.1.- | - | -
DHNPA: dihydroneopterin aldolase | Dihydroneopterin → 2-Amino-4-hydroxy-6-hydroxymethyl-7,8-dihydropteridine + glycolaldehyde | cytosol | 4.1.2.25 | 1217674.3.429_7.peg | -
HPPK: 2-amino-4-hydroxy-6-hydroxymethyldihydropteridine diphosphokinase | 2-Amino-4-hydroxy-6-hydroxymethyl-7,8-dihydropteridine + ATP → 2-Amino-4-hydroxy-6-hydroxymethyl-7,8-dihydropteridine diphosphate + AMP + H+ | cytosol | 2.7.6.3 | 1217674.3.1054.peg | -
DHNPA2: dihydroneopterin aldolase | Dihydroneopterin → 6-hydroxymethyl dihydropterin + glycolaldehyde | cytosol | 4.1.2.25 | 1217674.3.peg.429 | -
HPPK2: 6-hydroxymethyl-dihydropterin pyrophosphokinase | 6-hydroxymethyl dihydropterin + ATP → 6-hydroxymethyl-dihydropterin pyrophosphate + AMP + H+ | cytosol | 2.7.6.3 | 1217674.3.peg.1054 | -
FTHFCL: 5-Formethyltetrahydrofolate Cyclo-Ligase | 5-formyltetrahydrofolate(2-) + ATP → ADP + 5,10-Methenyltetrahydrofolate + phosphate | cytosol | 6.3.3.2 | g.31202.CDS.2152 | -
r0120: GTP 7, 8-8, 9-Dihydrolase | GTP + H2O → Formamidopyrimidine nucleoside triphosphate | cytosol | 3.5.4.16 | g.31202.CDS.106 | -
r0775: Formamidopyrimidine Nucleoside Triphosphate 7, 8-8, 9-Dihydrolase | Formamidopyrimidine nucleoside triphosphate + H2O → 2,5-Diaminopyrimidine nucleoside triphosphate + Formate + H+ | cytosol | 3.5.4.16 | g.31202.CDS.106 | -
r0777: GTP 7, 8-8, 9-Dihydrolase | 2,5-Diaminopyrimidine nucleoside triphosphate → 2,5-Diamino-6-(5-triphosphoryl-3,4-trihydroxy-2-oxopentyl)- amino-4-oxopyrimidine | cytosol | 3.5.4.16 | g.31202.CDS.106 | -
r0708: 2-Amino-4-Hydroxy-6- (Erythro-1, 2, 3-Trihydroxypropyl) Dihydropteridine Triphosphate 7, 8-8, 9-Dihydrolase | 7,8-dihydroneopterin 3-triphosphate(4-) + H2O → 2,5-Diamino-6-(5-triphosphoryl-3,4-trihydroxy-2-oxopentyl)- amino-4-oxopyrimidine | cytosol | 3.5.4.16 | g.31202.CDS.106 | -